Path2Models BMID000000141507: Histidine metabolism
Organism: Sulfolobus islandicus (strain M.16.4 / Kamchatka #3)
11 reactions and 20 genes.
The model assigns no subsystems; reactions are grouped by the KEGG pathway of their KEGG reaction, so a group may be only a fragment of its pathway. Arrows are two-way because the pipeline did not curate directions.

1. 1-(5-phospho-D-ribosyl)-ATP:diphosphate phospho-alpha-D-ribosyl-transferase, EC 2.4.2.17
   ATP + 5-phosphoribosyl diphosphate ⇌ diphosphate(3-) + 1-(5-phospho-D-ribosyl)-ATP  (intracellular)
   Genes: hisG [M164_1536] or MetaCyc_GI01_1579_MONOMER

2. Phosphoribosyl-ATP pyrophosphohydrolase, EC 3.6.1.31
   H(+) + diphosphate(3-) + 1-(5-phosphoribosyl)-5'-AMP ⇌ 1-(5-phospho-D-ribosyl)-ATP + H2O  (intracellular)
   Genes: hisE [M164_1531] or MetaCyc_GI01_1574_MONOMER

3. 5-Amino-2-oxopentanoate:2-oxoglutarate aminotransferase, EC 2.6.1.9
   3-(imidazol-4-yl)-2-oxopropyl phosphate(2-) + L-glutamate ⇌ L-histidinol phosphate(1-) + 2-oxoglutarate  (intracellular)
   Genes: hisC [M164_1537] or M164_RS08470 [M164_1704] or MetaCyc_GI01_1580_MONOMER

4. L-Histidinol-phosphate phosphohydrolase, EC 3.1.3.15
   L-histidinol(1+) + phosphate ⇌ L-histidinol phosphate(1-) + H2O  (intracellular)
   Genes: MetaCyc_GI01_1577_MONOMER

5. D-erythro-1-(Imidazol-4-yl)glycerol 3-phosphate hydro-lyase, EC 4.2.1.19
   3-(imidazol-4-yl)-2-oxopropyl phosphate(2-) + H2O ⇌ D-erythro-1-(imidazol-4-yl)glycerol 3-phosphate(2-)  (intracellular)
   Genes: hisBd [M164_1534] or MetaCyc_GI01_1577_MONOMER

6. R04558, EC 2.4.2.-, 4.1.3.-
   H(+) + D-erythro-1-(imidazol-4-yl)glycerol 3-phosphate(2-) + 5-amino-1-(5-phospho-D-ribosyl)imidazole-4-carboxamide(2-) + L-glutamate ⇌ 5-[(5-phospho-1-deoxy-D-ribulos-1-ylimino)methylamino]-1-(5-phospho-D-ribosyl)imidazole-4-carboxamide + L-glutamine zwitterion  (intracellular)
   Genes: hisF [M164_1533] or hisH [M164_1530] or MetaCyc_GI01_1573_MONOMER or MetaCyc_GI01_1576_MONOMER

7. N-(5'-Phospho-D-ribosylformimino)-5-amino-1- (5''-phospho-D-ribosyl)-4-imidazolecarboxamide ketol-isomerase, EC 5.3.1.16
   1-(5-phospho-D-ribosyl)-5-[(5-phospho-D-ribosylamino)methylideneamino]imidazole-4-carboxamide(4-) ⇌ 5-[(5-phospho-1-deoxy-D-ribulos-1-ylimino)methylamino]-1-(5-phospho-D-ribosyl)imidazole-4-carboxamide  (intracellular)
   Genes: hisA [M164_1535] or MetaCyc_GI01_1578_MONOMER

8. 1-(5-phospho-D-ribosyl)-AMP 1,6-hydrolase, EC 3.5.4.19
   1-(5-phospho-D-ribosyl)-5-[(5-phospho-D-ribosylamino)methylideneamino]imidazole-4-carboxamide(4-) ⇌ 1-(5-phosphoribosyl)-5'-AMP + H2O  (intracellular)
   Genes: hisI [M164_1529] or MetaCyc_GI01_1572_MONOMER

9. Imidazole acetaldehyde:NAD+ oxidoreductase, EC 1.2.1.3
   2 H(+) + NADH(2-) + imidazole-4-acetate ⇌ imidazole-4-acetaldehyde + H2O + NAD(+)  (intracellular)
   Genes: aldhT [M164_2247]

10. L-histidinal:NAD+ oxidoreductase, EC 1.1.1.23
   H2O + L-histidinal + NAD(+) ⇌ 2 H(+) + NADH(2-) + L-histidine zwitterion  (intracellular)
   Genes: hisD [M164_1532] or MetaCyc_GI01_1575_MONOMER

11. L-Histidinol:NAD+ oxidoreductase, EC 1.1.1.23
   H(+) + NADH(2-) + L-histidinal ⇌ L-histidinol(1+) + NAD(+)  (intracellular)
   Genes: hisD [M164_1532] or MetaCyc_GI01_1575_MONOMER